One subsystem of Path2Models BMID000000141719, a genome-scale metabolic model of Bifidobacterium longum subsp. infantis (strain 157F): 9 reactions and 9 genes.
The model assigns no subsystems; reactions are grouped by the KEGG pathway of their KEGG reaction, so a group may be only a fragment of its pathway. Arrows are two-way because the pipeline did not curate directions.

1. Hydrogen selenide:NADP+ oxidoreductase, EC 1.8.1.2, 1.8.1.9
   2 H(+) + 3 H2O + 3 NADP(+) + hydrogen selenide ⇌ 5 H(+) + selenous acid + 3 NADPH  (intracellular)
   Genes: BLIF_0026 or BLIF_1982

2. Selenomethionine:tRNAMet ligase (AMP-forming), EC 6.1.1.10
   diphosphate(3-) + AMP + Sem-tRNA(Met) ⇌ L-selenomethionine + ATP + tRNA(Met)  (intracellular)
   Genes: BLIF_1899

3. 5-methyltetrahydropteroyltri-L-glutamate:L-selenohomocysteine Se-methyltransferase, EC 2.1.1.13, 2.1.1.14
   5 H(+) + L-selenomethionine + tetrahydropteroyltri-L-glutamate(4-) ⇌ 5 H(+) + selenohomocysteine + 5-methyltetrahydropteroyltri-L-glutamate(4-)  (intracellular)
   Genes: BLIF_0935

4. Selenocystathionine L-homocysteine-lyase (deaminating), EC 4.4.1.8
   2 H(+) + NH4(+) + pyruvate + selenohomocysteine ⇌ 2 H(+) + L-selenocystathionine + H2O  (intracellular)
   Genes: BLIF_1413 or BLIF_1532 or BLIF_1839

5. O-phosphorylhomoserine:selenocysteine Se-(3-amino-3-carboxypropyl)transferase, EC 2.5.1.-, 2.5.1.48
   H(+) + O-phosphonato-L-homoserine(2-) + L-selenocysteine zwitterion ⇌ H(+) + L-selenocystathionine + phosphate  (intracellular)
   Genes: BLIF_0473

6. O4-succinyl-L-homoserine:L-selenocysteine Se-(3-amino-3-carboxypropyl)transferase, EC 2.5.1.48
   H(+) + L-selenocystathionine + succinate(2-) ⇌ L-selenocysteine zwitterion + O-succinyl-L-homoserinate(1-)  (intracellular)
   Genes: BLIF_0473

7. L-selenocysteine selenide-lyase (L-alanine-forming), EC 4.4.1.16
   H(+) + L-alanine zwitterion + an oxidized electron acceptor + hydrogen selenide ⇌ AH2 + L-selenocysteine zwitterion  (intracellular)
   Genes: BLIF_0786

8. Se-methyl-L-selenocysteine methaneselenol-lyase (deaminating; pyruvate-forming), EC 4.4.1.16
   H2O + Se-methyl-L-selenocysteine zwitterion ⇌ NH4(+) + pyruvate + methylselenol  (intracellular)
   Genes: BLIF_0786

9. methaneselenol:NADP+ oxidoreductase, EC 1.8.1.9
   2 H2O + 2 NADP(+) + methylselenol ⇌ 2 H(+) + Methylselenic acid + 2 NADPH  (intracellular)
   Genes: BLIF_0026 or BLIF_1982

Subsystem: Selenocompound metabolism